1382923.3 (emmamglass/PATHGENN): Alanine, aspartate and glutamate metabolism
Organism: Helicobacter pylori oki154
14 reactions and 14 genes.
The model file names no subsystems; reactions are grouped by the subsystem or pathway that their identifiers have in BiGG, VMH, KEGG or MetaCyc, so a group may be only a fragment of its pathway.
Identifiers like hpye:HPOKI154_07715 are KEGG genes, often of other species, which seem to stand in for this genome's matching genes.

1. L-Alanine:NAD+ oxidoreductase (deaminating), EC 1.4.1.1
   H2O + NAD + L-Alanine <=> NADH + NH3 + Pyruvate + H+  (cytosol)
   Genes: hpye:HPOKI154_07715

2. Alanine--Glyoxylate Aminotransferase, EC 2.6.1.44
   L-Alanine + Glyoxalate <=> Pyruvate + Glycine  (cytosol)
   Genes: psyc:DABAL43B_1131

3. (S)-1-Pyrroline-5-Carboxylate:Nadp+ Oxidoreductase, EC 1.5.1.12
   2 H2O + NADP + 1-Pyrroline-5-carboxylate <=> NADPH + L-Glutamate + H+  (cytosol)
   Genes: hpye:HPOKI154_00325

4. Glutamate Dehydrogenase 2, EC 1.4.1.3, 1.4.1.4
   L-Glutamate + H2O + NADP <=> 2-Oxoglutarate + NADPH + NH3 + H+  (cytosol)
   Genes: hpye:HPOKI154_05340 or fpe:Ferpe_2010

5. GOGAT, EC 1.4.1.13
   NADP + 2 L-Glutamate <=> NADPH + 2-Oxoglutarate + L-Glutamine + H+  (cytosol)
   Genes: fpe:Ferpe_2010

6. 2-oxoglutarate-glutamate aminotransferase, EC 2.6.1.1
   2-Oxoglutarate + L-Aspartate <=> L-Glutamate + Oxaloacetate  (cytosol)
   Genes: hpye:HPOKI154_03425

7. Glutamate-Ammonia Ligase, EC 6.3.1.2
   ATP + NH3 + L-Glutamate => ADP + Phosphate + L-Glutamine + H+  (cytosol)
   Genes: hpf:HPF30_0812

8. GLUN, EC 3.5.1.2, 3.5.1.38, 6.3.5.4
   H2O + L-Glutamine => NH3 + L-Glutamate  (cytosol)
   Genes: hpye:HPOKI154_06230 or hpye:HPOKI154_04670 or haxi:HAALTHF_04080n

9. 1-Pyrroline-5-Carboxylate Dehydrogenase, EC 1.5.1.12
   2 H2O + NAD + 1-Pyrroline-5-carboxylate <=> NADH + L-Glutamate + H+  (cytosol)
   Genes: hpye:HPOKI154_00325

10. Glucosamine--Fructose-6-Phosphate Aminotransferase (Isomerizing), EC 2.6.1.16
   L-Glutamine + D-fructose-6-phosphate <=> L-Glutamate + D-Glucosamine phosphate  (cytosol)
   Genes: hpye:HPOKI154_07670

11. 2-Oxosuccinamate amidohydrolase, EC 3.5.1.-, 3.5.1.3
   2-Oxosuccinamate + H2O <=> NH3 + Oxaloacetate  (cytosol)
   Genes: hpye:HPOKI154_01670

12. 2-Oxoglutaramate amidohydrolase, EC 3.5.1.-, 3.5.1.111, 3.5.1.3
   2-Oxoglutaramate + H2O <=> NH3 + 2-Oxoglutarate  (cytosol)
   Genes: hpye:HPOKI154_01670

13. ASNN, EC 3.5.1.1, 3.5.1.38
   L-Asparagine + H2O => NH3 + L-Aspartate  (cytosol)
   Genes: hpye:HPOKI154_03665

14. L-Aspartate ammonia-lyase, EC 3.5.1.38, 4.3.1.1
   L-Aspartate <=> NH3 + Fumarate  (cytosol)
   Genes: hpyd:HPOKI128_03095

Genes: hpye:HPOKI154_05340, fpe:Ferpe_2010, hpye:HPOKI154_07715, hpye:HPOKI154_06230, hpye:HPOKI154_04670, haxi:HAALTHF_04080n, hpyd:HPOKI128_03095, hpf:HPF30_0812, hpye:HPOKI154_00325, hpye:HPOKI154_03425, psyc:DABAL43B_1131, hpye:HPOKI154_03665, hpye:HPOKI154_01670, hpye:HPOKI154_07670